# Cysteine and methionine metabolism - Dechloromonas sp. TW-R-39-2
KEGG pathway dech00270
Organism: Dechloromonas sp. TW-R-39-2 (Prokaryotes > Bacteria > Betaproteobacteria > Dechloromonas)
The steps and any description are KEGG's general ones. This genome's genes are matched to them by orthology.
Class: Metabolism > Amino acid metabolism

Cysteine biosynthesis, serine => cysteine (module M00021, complete in this genome)
1. L-Serine <=> O-Acetyl-L-serine. L-Serine + Acetyl-CoA <=> O-Acetyl-L-serine + CoA (R00586, EC 2.3.1.30). Catalysed by serine O-acetyltransferase: cysE (GBK02_09690).
2. O-Acetyl-L-serine + Hydrogen sulfide => L-Cysteine. O-Acetyl-L-serine + Hydrogen sulfide <=> L-Cysteine + Acetate (R00897, EC 2.5.1.47). Catalysed by cysteine synthase: cysK (GBK02_01450).

Methionine biosynthesis, aspartate => homoserine => methionine (module M00017, partly present)
1. L-Aspartate => 4-Phospho-L-aspartate. ATP + L-Aspartate <=> ADP + 4-Phospho-L-aspartate (R00480, EC 2.7.2.4). Catalysed by aspartate kinase: GBK02_11815.
2. 4-Phospho-L-aspartate => L-Aspartate 4-semialdehyde. L-Aspartate 4-semialdehyde + Orthophosphate + NADP+ <=> 4-Phospho-L-aspartate + NADPH + H+ (R02291, EC 1.2.1.11). Catalysed by aspartate-semialdehyde dehydrogenase: asd (GBK02_13720).
3. L-Aspartate 4-semialdehyde <=> L-Homoserine. L-Homoserine + NAD+ <=> L-Aspartate 4-semialdehyde + NADH + H+ (R01773, EC 1.1.1.3). Catalysed by homoserine dehydrogenase: GBK02_10980. Alternatively: L-Homoserine + NADP+ <=> L-Aspartate 4-semialdehyde + NADPH + H+ (R01775, EC 1.1.1.3). Catalysed by homoserine dehydrogenase: GBK02_10980.
4. L-Homoserine <=> O-Succinyl-L-homoserine. Succinyl-CoA + L-Homoserine <=> CoA + O-Succinyl-L-homoserine (R01777, EC 2.3.1.46). Catalysed by homoserine O-acetyltransferase/O-succinyltransferase: GBK02_02375.
5. O-Succinyl-L-homoserine => L-Cystathionine. Reaction R03260. No gene is listed for this step.
6. From the product of step 3: L-Homoserine => O-Phospho-L-homoserine. Reaction R01771. No gene is listed for this step.
7. O-Phospho-L-homoserine => L-Cystathionine. Reaction R13363. No gene is listed for this step.
8. L-Cystathionine => L-Homocysteine. L-Cystathionine + H2O <=> L-Homocysteine + Ammonia + Pyruvate (R01286, EC 4.4.1.13). Catalysed by cysteine-S-conjugate beta-lyase: GBK02_01455.
9. L-Homocysteine => L-Methionine. 5-Methyltetrahydrofolate + L-Homocysteine <=> Tetrahydrofolate + L-Methionine (R00946, EC 2.1.1.13). Catalysed by 5-methyltetrahydrofolate--homocysteine methyltransferase: metH (GBK02_02020).

Methionine degradation (module M00035, partly present)
1. L-Methionine => S-Adenosyl-L-methionine. Orthophosphate + Diphosphate + S-Adenosyl-L-methionine <=> ATP + L-Methionine + H2O (R00177, EC 2.5.1.6). Catalysed by S-adenosylmethionine synthetase: GBK02_03155.
2. S-Adenosyl-L-methionine => S-Adenosyl-L-homocysteine. Reaction R04858. No gene is listed for this step.
3. S-Adenosyl-L-homocysteine => L-Homocysteine. S-Adenosyl-L-homocysteine + H2O <=> Adenosine + L-Homocysteine (R00192, EC 3.13.2.1). Catalysed by adenosylhomocysteinase: GBK02_03145.
4. L-Serine + L-Homocysteine => L-Cystathionine. Reaction R01290. No gene is listed for this step.

Further reactions
- S-Adenosyl-L-methionine => S-Adenosylmethioninamine. S-Adenosyl-L-methionine + H+ <=> S-Adenosylmethioninamine + CO2 (R00178, EC 4.1.1.50). Catalysed by S-adenosylmethionine decarboxylase: speD (GBK02_01910).
- S-Adenosylmethioninamine => 5'-Methylthioadenosine. S-Adenosylmethioninamine + Putrescine <=> 5'-Methylthioadenosine + Spermidine (R01920, EC 2.5.1.16). Catalysed by spermidine synthase: GBK02_08720, GBK02_13910, GBK02_16545.
- 5'-Methylthioadenosine => S-Methyl-5-thio-D-ribose 1-phosphate. 5'-Methylthioadenosine + Orthophosphate <=> Adenine + S-Methyl-5-thio-D-ribose 1-phosphate (R01402, EC 2.4.2.28). Catalysed by purine-nucleoside/S-methyl-5'-thioadenosine phosphorylase / adenosine deaminase: pgeF (GBK02_09455).
- S-Methyl-5-thio-D-ribose 1-phosphate <=> S-Methyl-5-thio-D-ribulose 1-phosphate (R04420, EC 5.3.1.23). Catalysed by methylthioribose-1-phosphate isomerase: mtnA (GBK02_05650).
- 4-Methylthio-2-oxobutanoic acid => L-Methionine. 4-Methylthio-2-oxobutanoic acid + L-Glutamate <=> L-Methionine + 2-Oxoglutarate (R07396, EC 2.6.1.57). Catalysed by aromatic-amino-acid transaminase: GBK02_09940.
- Methanethiol => L-Methionine. O-Acetyl-L-homoserine + Methanethiol <=> L-Methionine + Acetate (R00651, EC 2.5.1.49). Catalysed by O-acetylhomoserine (thiol)-lyase: GBK02_08340.
- 5'-Methylthioadenosine => 5'-S-Methyl-5'-thioinosine. 5'-Methylthioadenosine + H2O <=> 5'-S-Methyl-5'-thioinosine + Ammonia (R09660, EC 3.5.4.31). Catalysed by 5-methylthioadenosine/S-adenosylhomocysteine deaminase: GBK02_12610.
- 5'-S-Methyl-5'-thioinosine => S-Methyl-5-thio-D-ribose 1-phosphate. 5'-S-Methyl-5'-thioinosine + Orthophosphate <=> Hypoxanthine + S-Methyl-5-thio-D-ribose 1-phosphate (R09668, EC 2.4.2.44). Catalysed by 5'-methylthioinosine phosphorylase: GBK02_09525.
- S-Inosyl-L-homocysteine => S-Adenosyl-L-homocysteine. S-Adenosyl-L-homocysteine + H2O <=> S-Inosyl-L-homocysteine + Ammonia (R00193, EC 3.5.4.28). Catalysed by 5-methylthioadenosine/S-adenosylhomocysteine deaminase: GBK02_12610.
- L-Homoserine => O-Acetyl-L-homoserine. Acetyl-CoA + L-Homoserine <=> CoA + O-Acetyl-L-homoserine (R01776, EC 2.3.1.31). Catalysed by homoserine O-acetyltransferase/O-succinyltransferase: GBK02_02375.
- O-Acetyl-L-homoserine => L-Homocysteine. O-Acetyl-L-homoserine + Hydrogen sulfide <=> L-Homocysteine + Acetate (R01287, EC 2.5.1.49). Catalysed by O-acetylhomoserine (thiol)-lyase: GBK02_08340.
- O-Acetyl-L-homoserine => L-Homocysteine. O-Acetyl-L-homoserine + Thiosulfate + Thioredoxin + H+ <=> L-Homocysteine + Sulfite + Thioredoxin disulfide + Acetate (R02026). Catalysed by O-acetylhomoserine (thiol)-lyase: GBK02_08340.
- 2-Oxobutanoate <=> (S)-2-Aminobutanoate. (S)-2-Aminobutanoate + 2-Oxoglutarate <=> 2-Oxobutanoate + L-Glutamate (R10991, EC 2.6.1.42). Catalysed by branched-chain amino acid aminotransferase: GBK02_05830.
- (S)-2-Aminobutanoate => gamma-L-Glutamyl-L-2-aminobutyrate. ATP + L-Glutamate + (S)-2-Aminobutanoate <=> ADP + Orthophosphate + gamma-L-Glutamyl-L-2-aminobutyrate (R10993, EC 6.3.2.2). Catalysed by glutamate---cysteine ligase: gshA (GBK02_01860).
- gamma-L-Glutamyl-L-2-aminobutyrate => Ophthalmate. ATP + gamma-L-Glutamyl-L-2-aminobutyrate + Glycine <=> ADP + Orthophosphate + Ophthalmate (R10994, EC 6.3.2.3). Catalysed by glutathione synthase: gshB (GBK02_01855).
- O-Succinyl-L-homoserine => L-Homocysteine. O-Succinyl-L-homoserine + Hydrogen sulfide <=> L-Homocysteine + Succinate (R01288, EC 2.5.1.-). Catalysed by O-succinylhomoserine sulfhydrylase: GBK02_13660.
- L-Cysteine <=> Pyruvate. L-Cysteine + H2O <=> Hydrogen sulfide + Pyruvate + Ammonia (R00782, EC 4.4.1.13). Catalysed by cysteine-S-conjugate beta-lyase: GBK02_01455.
- Mercaptopyruvate => Pyruvate. Mercaptopyruvate + Thioredoxin <=> Hydrogen sulfide + Pyruvate + Thioredoxin disulfide (R03105, EC 2.8.1.2). Catalysed by thiosulfate/3-mercaptopyruvate sulfurtransferase: GBK02_06940.
- L-Cystine => Thiocysteine. L-Cystine + H2O <=> Pyruvate + Ammonia + Thiocysteine (R02408, EC 4.4.1.13). Catalysed by cysteine-S-conjugate beta-lyase: GBK02_01455.
- O-Phospho-L-serine <=> 3-Phosphonooxypyruvate. O-Phospho-L-serine + 2-Oxoglutarate <=> 3-Phosphonooxypyruvate + L-Glutamate (R04173, EC 2.6.1.52). Catalysed by phosphoserine aminotransferase: serC (GBK02_12600).
- O-Phospho-L-serine => L-Cysteine. O-Phospho-L-serine + Hydrogen sulfide <=> L-Cysteine + Orthophosphate (R07274, EC 2.5.1.47). Catalysed by cysteine synthase: cysK.
- O-Acetyl-L-serine => S-Sulfo-L-cysteine. O-Acetyl-L-serine + Thiosulfate <=> S-Sulfo-L-cysteine + Acetate (R03132, EC 2.5.1.144). Catalysed by S-sulfo-L-cysteine synthase (O-acetyl-L-serine-dependent): cysM (GBK02_12385).
- (2R)-3-Sulfolactate <=> 3-Sulfopyruvate. (2R)-3-Sulfolactate + NAD+ <=> 3-Sulfopyruvate + NADH + H+ (R07136, EC 1.1.1.37). Catalysed by malate dehydrogenase: GBK02_08260.

Modules complete in this genome
- Cysteine biosynthesis, serine => cysteine (M00021)
